One subsystem of GCA_000020225.1 (dienerlab/2026_strain_course), a genome-scale metabolic model of an organism or community that the file does not name: 4 reactions and 3 genes.

reaction | equation | compartment | EC | gene rule | PMID
ATP:L-aspartate 4-phosphotransferase | ATP + L-Aspartate <-> ADP + 4-Phospho-L-aspartate | cytosol | 2.7.2.4 | CP001071_1_1975 | -
L-Aspartate-4-semialdehyde:NADP+ oxidoreductase (phosphorylating) | Phosphate + NADP + L-Aspartate4-semialdehyde <-> H+ + NADPH + 4-Phospho-L-aspartate | cytosol | 1.2.1.11 | CP001071_1_1267 | -
L-Homoserine:NAD+ oxidoreductase | H+ + NADH + L-Aspartate4-semialdehyde -> NAD + L-Homoserine | cytosol | 1.1.1.3 | CP001071_1_1974 | -
L-Homoserine:NADP+ oxidoreductase | H+ + NADPH + L-Aspartate4-semialdehyde -> NADP + L-Homoserine | cytosol | 1.1.1.3 | CP001071_1_1974 | -

Subsystem: L-homoserine biosynthesis